Model Exported from COBRA Toolbox (emilpaulitz/PCM): MetaCyc:thiamine diphosphate biosynthesis IV (eukaryotes)
Organism: Arabidopsis thaliana
4 reactions and 2 genes.

1. 2-methyl-4-amino-5-hydroxymethylpyrimidine-diphosphate:2-(2-carboxy-4-methylthiazol-5-yl)ethyl phosphate 2-methyl-4-aminopyrimidine-5-methenyltransferase, EC 2.5.1.3
   4-Amino-5-hydroxymethyl-2-methylpyrimidine diphosphate + 2-(2-Carboxy-4-methylthiazol-5-yl)ethyl phosphate ⇌ CO2, carbon dioxide + Diphosphate, Pyrophosphate + H+, proton + Thiamin monophosphate  (chloroplast)
   Genes: TH1

2. 2-methyl-4-amino-5-hydroxymethylpyrimidine-diphosphate:4-methyl-5-(2-phosphoethyl)-thiazole 2-methyl-4-aminopyridine-5-methenyltransferase, EC 2.5.1.3
   H+, proton + 4-Amino-5-hydroxymethyl-2-methylpyrimidine diphosphate + 4-Methyl-5-(2-phosphooxyethyl)thiazole → Diphosphate, Pyrophosphate + Thiamin monophosphate  (chloroplast)
   Genes: TH1
   Note: Imported from aragem model, gpr from Uniprot

3. thiamin monophosphate phosphohydrolase, EC 3.1.3.1, 3.1.3.100, 3.1.3.2
   H2O, water + Thiamin monophosphate → Orthophosphate + Thiamine  (chloroplast)
   Note: Imported from aragem model, gpr from Uniprot

4. ATP:thiamine diphosphotransferase, EC 2.7.6.2
   Adenosine 5-triphosphate + Thiamine → Adenosine 5-monophosphate + ThPP, Thiamine pyrophosphate + H+, proton  (chloroplast)
   Genes: GRMZM2G031461_T01.CDS
   Note: Evidence and GPR from Uniprot or BRENDA

Genes: TH1, GRMZM2G031461_T01.CDS